One subsystem of KBase model GCF_000010825.1, a genome-scale metabolic model of Acetobacter pasteurianus IFO 3283-01: 13 reactions and 21 genes.
The model file names no subsystems; reactions are grouped by the subsystem or pathway that their identifiers have in BiGG, VMH, KEGG or MetaCyc, so a group may be only a fragment of its pathway.

reaction | equation | compartment | EC | gene rule | PMID
nitrite transport in via proton symport, reversible | H+ [extracellular space] + Nitrite [extracellular space] ⇌ H+ [cytosol] + Nitrite [cytosol] | several | - | APA01_RS12050 | -
Cadmium-translocating P-type ATPase | H2O [cytosol] + ATP [cytosol] + Cd2+ [cytosol] → ADP [cytosol] + Phosphate [cytosol] + H+ [cytosol] + Cd2+ [extracellular space] | several | 3.6.3.3, 3.6.3.46, 3.A.3.-.- | APA01_RS04210 and APA01_RS09760 | -
FMNH2-dependent monooxygenase (sulfoacetate) | O2 + FMNH2 + Sulfoacetate → H2O + Glyoxalate + FMN + H+ + Sulfite | cytosol | - | APA01_RS07155 | -
phosphate-transporting ATPase | H2O [cytosol] + ATP [cytosol] + Phosphate [extracellular space] ⇌ ADP [cytosol] + 2 Phosphate [cytosol] + H+ [cytosol] | several | 3.6.3.27, 3.A.1.7.-, 7.3.2.1 | APA01_RS12605 and APA01_RS12600 and APA01_RS12610 and APA01_RS01610 and APA01_RS05225 | -
zinc transport via ABC system | H2O [cytosol] + ATP [cytosol] + Zn2+ [extracellular space] → ADP [cytosol] + Phosphate [cytosol] + Zn2+ [cytosol] + H+ [cytosol] | several | 3.A.1.15.-, 7.2.2.s | APA01_RS11485 and APA01_RS11495 | -
K(+)-importing ATPase | H2O [cytosol] + ATP [cytosol] + K+ [extracellular space] → ADP [cytosol] + Phosphate [cytosol] + H+ [cytosol] + K+ [cytosol] | several | 3.6.3.10, 3.6.3.12, 7.2.2.d | (APA01_RS15220 and APA01_RS13915) or (APA01_RS13910 and APA01_RS15215) or (APA01_RS13920 and APA01_RS15225) | -
FMN-dependent monooxygenase (taurine) | O2 + Taurine + FMNH2 → H2O + FMN + H+ + Sulfite + Aminoacetaldehyde | cytosol | 1.14.14.5 | APA01_RS07155 | -
sulfate-transporting ATPase | H2O [cytosol] + ATP [cytosol] + Sulfate [extracellular space] → ADP [cytosol] + Phosphate [cytosol] + Sulfate [cytosol] + H+ [cytosol] | several | 3.6.3.25 | APA01_RS00660 and APA01_RS00685 and APA01_RS00655 and APA01_RS00650 | -
ATP phosphohydrolase (ferric-ion-transporting) | H2O [cytosol] + ATP [cytosol] + fe3 [extracellular space] → ADP [cytosol] + Phosphate [cytosol] + H+ [cytosol] + fe3 [cytosol] | several | 3.6.3.30, 7.2.2.e | - | -
Mercury (Hg+2) ABC transporter | H2O [cytosol] + ATP [cytosol] + Hg2+ [cytosol] → ADP [cytosol] + Phosphate [cytosol] + H+ [cytosol] + Hg2+ [extracellular space] | several | - | APA01_RS04210 and APA01_RS09760 | -
FMNH2-dependent monooxygenase (ethanesulfonate) | O2 + FMNH2 + ethanesulfonate → H2O + FMN + H+ + Acetaldehyde + Sulfite | cytosol | - | APA01_RS07155 | -
thiosulfate transport via ABC system | H2O [cytosol] + ATP [cytosol] + H2S2O3 [extracellular space] → ADP [cytosol] + Phosphate [cytosol] + H+ [cytosol] + H2S2O3 [cytosol] | several | 3.6.3.25, 7.3.2.d | APA01_RS00685 or APA01_RS00650 | -
FMNH2-dependent monooxygenase | O2 + FMNH2 + Isethionate → H2O + FMN + H+ + Sulfite + Glycolaldehyde | cytosol | 1.14.14.5 | APA01_RS07155 | -

Subsystem: Inorganic Ion Transport and Metabolism